Benzoate degradation - Rhodococcus sp. PD04
KEGG pathway rhpd00362
Organism: Rhodococcus sp. PD04 (Prokaryotes > Bacteria > Actinomycetota > Rhodococcus)
The steps and any description are KEGG's general ones. This genome's genes are matched to them by orthology.
Only part of this genome's gene assignments is listed here.
Class: Metabolism > Xenobiotics biodegradation and metabolism

Catechol ortho-cleavage, catechol => 3-oxoadipate (module M00568, complete in this genome):
Step 1: Catechol => cis,cis-Muconate. Catechol + Oxygen <=> cis,cis-Muconate (R00817, EC 1.13.11.1). Catalysed by catechol 1,2-dioxygenase: catA (U9J23_22830).
Step 2: cis,cis-Muconate <=> (S)-5-Oxo-2,5-dihydrofuran-2-acetate (R06989, EC 5.5.1.1). Catalysed by muconate cycloisomerase: U9J23_22825.
Step 3: (S)-5-Oxo-2,5-dihydrofuran-2-acetate <=> 2-Oxo-2,3-dihydrofuran-5-acetate (R06990, EC 5.3.3.4). Catalysed by muconolactone D-isomerase: catC (U9J23_22820).
Step 4: 2-Oxo-2,3-dihydrofuran-5-acetate => 3-Oxoadipate. 2-Oxo-2,3-dihydrofuran-5-acetate + H2O <=> 3-Oxoadipate (R02991, EC 3.1.1.24). Catalysed by 3-oxoadipate enol-lactonase / 4-carboxymuconolactone decarboxylase: pcaD (U9J23_22705).

Further reactions:
Cyclohexane-1-carboxylate => trans-4-Hydroxycyclohexanecarboxylate. Cyclohexane-1-carboxylate + 2 Reduced ferredoxin + Oxygen + 2 H+ <=> trans-4-Hydroxycyclohexanecarboxylate + 2 Oxidized ferredoxin + H2O (R13327, EC 1.14.15.40). Catalysed by 3-phenylpropionate/trans-cinnamate dioxygenase ferredoxin reductase component: U9J23_01745, U9J23_09065, U9J23_22900.
2-Hydroxymuconate semialdehyde => 2-Hydroxy-2,4-pentadienoate. 2-Hydroxy-2,4-pentadienoate + Formate <=> 2-Hydroxymuconate semialdehyde + H2O (R02604, EC 3.7.1.9). Catalysed by 2-hydroxymuconate-semialdehyde hydrolase: U9J23_19980.
2-Hydroxy-2,4-pentadienoate => 4-Hydroxy-2-oxopentanoate. 2-Hydroxy-2,4-pentadienoate + H2O <=> 4-Hydroxy-2-oxopentanoate (R02601, EC 4.2.1.80). Catalysed by 2-keto-4-pentenoate hydratase: U9J23_03610, U9J23_23650, U9J23_24810.
4-Hydroxy-2-oxopentanoate => Acetaldehyde + Pyruvate. Acetaldehyde + Pyruvate <=> 4-Hydroxy-2-oxopentanoate (R00750, EC 4.1.3.39). Catalysed by 4-hydroxy 2-oxovalerate aldolase: dmpG (U9J23_23640), dmpG (U9J23_24760).
Acetaldehyde <=> Acetyl-CoA. Acetaldehyde + CoA + NAD+ <=> Acetyl-CoA + NADH + H+ (R00228, EC 1.2.1.10). Catalysed by acetaldehyde dehydrogenase: U9J23_23645, U9J23_24755.
2-Hydroxymuconate semialdehyde => 2-Hydroxymuconate. 2-Hydroxymuconate semialdehyde + NAD+ + H2O <=> 2-Hydroxymuconate + NADH + H+ (R02762, EC 1.2.1.85). Catalysed by aminomuconate-semialdehyde/2-hydroxymuconate-6-semialdehyde dehydrogenase: U9J23_24765.
2-Hydroxymuconate <=> gamma-Oxalocrotonate (R03966, EC 5.3.2.6). Catalysed by 4-oxalocrotonate tautomerase: U9J23_14030, U9J23_24800, U9J23_25685.
gamma-Oxalocrotonate => 2-Hydroxy-2,4-pentadienoate. gamma-Oxalocrotonate <=> 2-Hydroxy-2,4-pentadienoate + CO2 (R02602, EC 4.1.1.77). Catalysed by 2-oxo-3-hexenedioate decarboxylase: U9J23_24805.
2-Maleylacetate => 3-Oxoadipate. 3-Oxoadipate + NAD+ <=> 2-Maleylacetate + NADH + H+ (R02988, EC 1.3.1.32). Catalysed by maleylacetate reductase: U9J23_05350.
3-Oxoadipyl-CoA => Succinyl-CoA + Acetyl-CoA. Succinyl-CoA + Acetyl-CoA <=> CoA + 3-Oxoadipyl-CoA (R00829, EC 2.3.1.16). Catalysed by acetyl-CoA acyltransferase: U9J23_00765, U9J23_02830, U9J23_03030, U9J23_09170, U9J23_10805, U9J23_21260, U9J23_23135, U9J23_23585.
2-Maleylacetate => 3-Oxoadipate. 3-Oxoadipate + NADP+ <=> 2-Maleylacetate + NADPH + H+ (R02989, EC 1.3.1.32). Catalysed by maleylacetate reductase: U9J23_05350.
3,4-Dihydroxybenzoate => 3-Carboxy-cis,cis-muconate. 3,4-Dihydroxybenzoate + Oxygen <=> 3-Carboxy-cis,cis-muconate (R01631, EC 1.13.11.3). Catalysed by protocatechuate 3,4-dioxygenase, alpha subunit: pcaG (U9J23_09460); protocatechuate 3,4-dioxygenase, beta subunit: pcaH (U9J23_09465).
3-Carboxy-cis,cis-muconate => 2-Carboxy-2,5-dihydro-5-oxofuran-2-acetate. 2-Carboxy-2,5-dihydro-5-oxofuran-2-acetate <=> 3-Carboxy-cis,cis-muconate (R03307, EC 5.5.1.2). Catalysed by 3-carboxy-cis,cis-muconate cycloisomerase: pcaB (U9J23_22700).
2-Carboxy-2,5-dihydro-5-oxofuran-2-acetate <=> 2-Oxo-2,3-dihydrofuran-5-acetate. 2-Carboxy-2,5-dihydro-5-oxofuran-2-acetate <=> 2-Oxo-2,3-dihydrofuran-5-acetate + CO2 (R03470, EC 4.1.1.44). Catalysed by 4-carboxymuconolactone decarboxylase: U9J23_03925, U9J23_05840, U9J23_21190; 3-oxoadipate enol-lactonase / 4-carboxymuconolactone decarboxylase: pcaD.
Parapyruvate => Pyruvate. Parapyruvate <=> 2 Pyruvate (R00008, EC 4.1.3.17). Catalysed by 4-hydroxy-4-methyl-2-oxoglutarate aldolase: U9J23_12305.
4-Hydroxybenzoate <=> 3,4-Dihydroxybenzoate. 4-Hydroxybenzoate + Oxygen + NADPH + H+ <=> 3,4-Dihydroxybenzoate + NADP+ + H2O (R01298, EC 1.14.13.2). Catalysed by p-hydroxybenzoate 3-monooxygenase: U9J23_23905.
Pimeloyl-CoA => 6-Carboxyhex-2-enoyl-CoA. Pimeloyl-CoA + NAD+ <=> 6-Carboxyhex-2-enoyl-CoA + NADH + H+ (R05311, EC 1.3.1.62). Catalysed by pimeloyl-CoA dehydrogenase large subunit: U9J23_24165; pimeloyl-CoA dehydrogenase small subunit: U9J23_01340.
3-Hydroxypimeloyl-CoA => 3-Oxopimeloyl-CoA. 3-Hydroxypimeloyl-CoA + NAD+ <=> 3-Oxopimeloyl-CoA + NADH + H+ (R05305, EC 1.1.1.35). Catalysed by 3-hydroxyacyl-CoA dehydrogenase / enoyl-CoA hydratase / 3-hydroxybutyryl-CoA epimerase: U9J23_01810.
3-Oxopimeloyl-CoA => Glutaryl-CoA. 3-Oxopimeloyl-CoA + CoA <=> Glutaryl-CoA + Acetyl-CoA (R05586, EC 2.3.1.16). Catalysed by acetyl-CoA acyltransferase: U9J23_00765, U9J23_02830, U9J23_03030, U9J23_09170, U9J23_10805, U9J23_21260, U9J23_23135, U9J23_23585.
Glutaryl-CoA => Crotonoyl-CoA. Glutaryl-CoA + Electron-transferring flavoprotein <=> Crotonoyl-CoA + Reduced electron-transferring flavoprotein + CO2 (R02488, EC 1.3.8.6). Catalysed by glutaryl-CoA dehydrogenase: U9J23_22620.
Crotonoyl-CoA => (S)-3-Hydroxybutanoyl-CoA. (S)-3-Hydroxybutanoyl-CoA <=> Crotonoyl-CoA + H2O (R03026, EC 4.2.1.17). Catalysed by enoyl-CoA hydratase: U9J23_08285, U9J23_15625; 3-hydroxyacyl-CoA dehydrogenase / enoyl-CoA hydratase / 3-hydroxybutyryl-CoA epimerase: U9J23_01810.
(S)-3-Hydroxybutanoyl-CoA => Acetoacetyl-CoA. (S)-3-Hydroxybutanoyl-CoA + NADP+ <=> Acetoacetyl-CoA + NADPH + H+ (R01976, EC 1.1.1.157). Catalysed by 3-hydroxybutyryl-CoA dehydrogenase: U9J23_18435, U9J23_21655.
Acetoacetyl-CoA => Acetyl-CoA. 2 Acetyl-CoA <=> CoA + Acetoacetyl-CoA (R00238, EC 2.3.1.16, 2.3.1.9). Catalysed by acetyl-CoA C-acetyltransferase: U9J23_01805, U9J23_02890, U9J23_03075, U9J23_05410, U9J23_08070, U9J23_08545, U9J23_20500, U9J23_21105, U9J23_21385, U9J23_22715, U9J23_23560; acetyl-CoA acyltransferase: U9J23_00765, U9J23_02830, U9J23_03030, U9J23_09170, U9J23_10805, U9J23_21260, U9J23_23135, U9J23_23585.
3-Hydroxybenzoate => 2,5-Dihydroxybenzoate. 3-Hydroxybenzoate + Oxygen + NADH + H+ <=> 2,5-Dihydroxybenzoate + NAD+ + H2O (R02589, EC 1.14.13.24). Catalysed by 3-hydroxybenzoate 6-monooxygenase: U9J23_01500, U9J23_07075.
4-Carboxy-4-hydroxy-2-oxoadipate <=> Oxaloacetate + Pyruvate (R00350, EC 4.1.3.17). Catalysed by 4-hydroxy-4-methyl-2-oxoglutarate aldolase: U9J23_12305.
Benzoate => (1R,6S)-1,6-Dihydroxycyclohexa-2,4-diene-1-carboxylate. Benzoate + NADH + H+ + Oxygen <=> (1R,6S)-1,6-Dihydroxycyclohexa-2,4-diene-1-carboxylate + NAD+ (R05621, EC 1.14.12.10). Catalysed by benzoate/toluate 1,2-dioxygenase subunit alpha: benA (U9J23_23190); benzoate/toluate 1,2-dioxygenase subunit beta: benB (U9J23_23195); benzoate/toluate 1,2-dioxygenase reductase component: benC (U9J23_23200).
(1R,6S)-1,6-Dihydroxycyclohexa-2,4-diene-1-carboxylate => Catechol. (1R,6S)-1,6-Dihydroxycyclohexa-2,4-diene-1-carboxylate + NAD+ <=> Catechol + NADH + CO2 + H+ (R00813, EC 1.3.1.25). Catalysed by dihydroxycyclohexadiene carboxylate dehydrogenase: benD (U9J23_23205).
Benzoate => (1R,6S)-1,6-Dihydroxycyclohexa-2,4-diene-1-carboxylate. Benzoate + NADPH + H+ + Oxygen <=> (1R,6S)-1,6-Dihydroxycyclohexa-2,4-diene-1-carboxylate + NADP+ (R05622, EC 1.14.12.10). Catalysed by benzoate/toluate 1,2-dioxygenase subunit alpha: benA; benzoate/toluate 1,2-dioxygenase subunit beta: benB; benzoate/toluate 1,2-dioxygenase reductase component: benC.

Modules complete in this genome:
Benzoate degradation, benzoate => catechol / methylbenzoate => methylcatechol (M00551)
Catechol ortho-cleavage, catechol => 3-oxoadipate (M00568)
